One subsystem of Path2Models BMID000000141894, a genome-scale metabolic model of Clostridium difficile (strain R20291): 11 reactions and 17 genes.
The model assigns no subsystems; reactions are grouped by the KEGG pathway of their KEGG reaction, so a group may be only a fragment of its pathway. Arrows are two-way because the pipeline did not curate directions.

reaction | equation | compartment | EC | gene rule | PMID
ATP:(R)-glycerate 3-phosphotransferase | H(+) + 3-phospho-D-glycerate + ADP <=> D-glycerate + ATP | intracellular | 2.7.1.31 | CDR20291_2923 or MetaCyc_GJP4_3003_MONOMER | -
D-Glyceraldehyde:NAD+ oxidoreductase | H2O + D-glyceraldehyde + NAD(+) <=> 2 H(+) + NADH(2-) + D-glycerate | intracellular | 1.2.1.3 | CDR20291_2113 | -
propane-1,3-diol:NAD+ 1-oxidoreductase | H(+) + NADH(2-) + 3-hydroxypropanal <=> propane-1,3-diol + NAD(+) | intracellular | 1.1.1.202 | MetaCyc_GJP4_349_MONOMER | -
UDPglucose:1,2-diacylglycerol 3-D-glucosyltransferase | H(+) + UDP + 3-D-Glucosyl-1,2-diacylglycerol <=> UDP-D-glucose(2-) + 1,2-diacyl-sn-glycerol | intracellular | 2.4.1.157 | CDR20291_0008 or CDR20291_1186 | -
ATP:1,2-diacylglycerol 3-phosphotransferase | H(+) + a 1,2-diacylglycerol-3-phosphate + ADP <=> ATP + 1,2-diacyl-sn-glycerol | intracellular | 2.7.1.107 | CDR20291_2331 | -
1,2-diacyl-sn-glycerol 3-phosphate phosphohydrolase | 1,2-diacyl-sn-glycerol + phosphate <=> a 1,2-diacylglycerol-3-phosphate + H2O | intracellular | 3.1.3.4, 3.1.3.81 | CDR20291_2331 | -
acyl-CoA:1-acyl-sn-glycerol-3-phosphate 2-O-acyltransferase | a 1,2-diacylglycerol-3-phosphate + CoA <=> 1-acyl-sn-glycerol 3-phosphate + acyl-CoA | intracellular | 2.3.1.51 | CDR20291_1620 or CDR20291_1712 | -
acyl-CoA:sn-glycerol-3-phosphate 1-O-acyltransferase | CoA + 1-acyl-sn-glycerol 3-phosphate <=> acyl-CoA + sn-glycerol 3-phosphate(2-) | intracellular | 2.3.1.15 | CDR20291_1016 or CDR20291_2519 or MetaCyc_GJP4_1096_MONOMER | -
ATP:glycerol 3-phosphotransferase | H(+) + sn-glycerol 3-phosphate(2-) + ADP <=> ATP + alditol | intracellular | 2.7.1.30 | CDR20291_0669 or CDR20291_1228 or MetaCyc_GJP4_743_MONOMER or MetaCyc_GJP4_1308_MONOMER | -
sn-glycerol-3-phosphate phosphohydrolase | H2O + sn-glycerol 3-phosphate(2-) <=> alditol + phosphate | intracellular | 3.1.3.21 | CDR20291_0669 or CDR20291_1228 | -
glycerol hydro-lyase (3-hydroxypropanal-forming) | alditol <=> 3-hydroxypropanal + H2O | intracellular | 4.2.1.30 | MetaCyc_GJP4_1030_MONOMER | -

Genes: CDR20291_2923, MetaCyc_GJP4_3003_MONOMER, CDR20291_0008, CDR20291_1186, CDR20291_1620, CDR20291_1712, CDR20291_1016, CDR20291_2519, MetaCyc_GJP4_1096_MONOMER, CDR20291_0669, CDR20291_1228, MetaCyc_GJP4_743_MONOMER, MetaCyc_GJP4_1308_MONOMER, CDR20291_2113, CDR20291_2331, MetaCyc_GJP4_349_MONOMER, MetaCyc_GJP4_1030_MONOMER

Subsystem: Glycerolipid metabolism